Pathway: Glycine, serine and threonine metabolism - Wolbachia endosymbiont of Onchocerca ochengi
KEGG pathway woo00260
Organism: Wolbachia endosymbiont of Onchocerca ochengi (Prokaryotes > Bacteria > Alphaproteobacteria > Wolbachia)
Projected from a reference pathway through KEGG orthologs, so not all of it need apply to this organism.
Class: Metabolism > Amino acid metabolism

## Reactions
  L-Aspartate => 4-Phospho-L-aspartate. ATP + L-Aspartate <=> ADP + 4-Phospho-L-aspartate (R00480, EC 2.7.2.4). Catalysed by aspartate kinase: wOo_07600.
  4-Phospho-L-aspartate => L-Aspartate 4-semialdehyde. L-Aspartate 4-semialdehyde + Orthophosphate + NADP+ <=> 4-Phospho-L-aspartate + NADPH + H+ (R02291, EC 1.2.1.11). Catalysed by aspartate-semialdehyde dehydrogenase: wOo_03500.
  Glycine <=> L-Serine. 5,10-Methylenetetrahydrofolate + Glycine + H2O <=> Tetrahydrofolate + L-Serine (R00945, EC 2.1.2.1). Catalysed by glycine hydroxymethyltransferase: wOo_04430.
  Dihydrolipoylprotein => Lipoylprotein. Dihydrolipoylprotein + NAD+ <=> Lipoylprotein + NADH + H+ (R03815, EC 1.8.1.4). Catalysed by dihydrolipoyl dehydrogenase: wOo_00040, wOo_09510.
  Glycine => 5-Aminolevulinate. Succinyl-CoA + Glycine <=> 5-Aminolevulinate + CoA + CO2 (R00830, EC 2.3.1.37). Catalysed by 5-aminolevulinate synthase: wOo_05590.
  L-Serine => Phosphatidylserine. CDP-diacylglycerol + L-Serine <=> CMP + Phosphatidylserine (R01800, EC 2.7.8.8). Catalysed by CDP-diacylglycerol---serine O-phosphatidyltransferase: wOo_04790.
  2-Phospho-D-glycerate <=> 3-Phospho-D-glycerate (R01518, EC 5.4.2.12). Catalysed by 2,3-bisphosphoglycerate-independent phosphoglycerate mutase: wOo_04120.
